AGORA 1.03 Fusobacterium nucleatum subsp. vincentii 3_1_27: Galactose metabolism
Organism: Fusobacterium nucleatum subsp. vincentii 3_1_27
4 reactions and 5 genes.

1. Galactokinase (GALK)
   ATP + D-Galactose => ADP + (2R,3R,4S,5R,6R)-3,4,5-trihydroxy-6-(hydroxymethyl)oxan-2-yl phosphate + H+  (cytosol)
   Genes: 469602.3.peg.290

2. Galactose-1-Phosphate Uridylyltransferase (GALT), EC 2.7.7.10, 2.7.7.64
   (2R,3R,4S,5R,6R)-3,4,5-trihydroxy-6-(hydroxymethyl)oxan-2-yl phosphate + H+ + UTP <=> Diphosphate + UDP-D-galactose(2-)  (cytosol)
   Genes: 469602.3.peg.291

3. UDPglucose 4-Epimerase (UDPG4E), EC 5.1.3.2
   UDPglucose <=> UDP-D-galactose(2-)  (cytosol)
   Genes: 469602.3.peg.1922 or 469602.3.peg.292

4. UTP-Glucose-1-Phosphate Uridylyltransferase (GALU)
   D-Glucose 1-phosphate + H+ + UTP <=> Diphosphate + UDPglucose  (cytosol)
   Genes: 469602.3.peg.678